iCth446 (TrinhLab/ctherm-gem): Nucleotides
Organism: an organism or community that the file does not name
3 reactions.
The model file names no subsystems; reactions are grouped by the subsystem or pathway that their identifiers have in BiGG, VMH, KEGG or MetaCyc, so a group may be only a fragment of its pathway.

1. Nucleoside-triphosphatase (GTP) (NTP3e), EC 3.6.1.15, 3.6.1.5, 3.6.5.1
   GTP + H2O → Phosphate + H+ + GDP  (extracellular)

2. Adenylate kinase (d form) (ADKd)
   dAMP + dATP ⇌ 2 dADP  (cytoplasm)

3. Sulfate adenylyltransferase (SADT), EC 2.7.7.4
   H+ + ATP + Sulfate → APS + PPi  (cytoplasm)